Degradation of aromatic compounds - Pseudomonas alvandae SWRI17
KEGG pathway palv01220
Organism: Pseudomonas alvandae SWRI17 (Prokaryotes > Bacteria > other Gammaproteobacteria > Pseudomonas)
Derived from the reference map by orthology, which does not show that the pathway is active here.
Class: Pathway map

[Reactions]
* 2-Hydroxymuconate <=> gamma-Oxalocrotonate (R03966, EC 5.3.2.6). Catalysed by 4-oxalocrotonate tautomerase: KSS97_15410.
* 2-Hydroxy-2,4-pentadienoate => 4-Hydroxy-2-oxopentanoate. 2-Hydroxy-2,4-pentadienoate + H2O <=> 4-Hydroxy-2-oxopentanoate (R02601, EC 4.2.1.80). Catalysed by 2-oxopent-4-enoate/cis-2-oxohex-4-enoate hydratase: KSS97_16725.
* 2-Hydroxy-5-methyl-cis,cis-muconate <=> 2-Oxo-5-methyl-cis-muconate (R05389, EC 5.3.2.6). Catalysed by 4-oxalocrotonate tautomerase: KSS97_15410.
* 2-Hydroxy-cis-hex-2,4-dienoate => 4-Hydroxy-2-oxohexanoic acid. 2-Hydroxy-cis-hex-2,4-dienoate + H2O <=> 4-Hydroxy-2-oxohexanoic acid (R05864, EC 4.2.1.132). Catalysed by 2-oxopent-4-enoate/cis-2-oxohex-4-enoate hydratase: KSS97_16725.
* trans-3-Hydroxycinnamate => trans-2,3-Dihydroxycinnamate. trans-3-Hydroxycinnamate + Oxygen + NADH + H+ <=> trans-2,3-Dihydroxycinnamate + H2O + NAD+ (R06787, EC 1.14.13.127). Catalysed by 3-(3-hydroxy-phenyl)propionate hydroxylase: KSS97_16730, KSS97_18315.
* p-Tolualdehyde => Toluate. p-Tolualdehyde + NADP+ + H2O <=> Toluate + NADPH + H+ (R05289, EC 1.2.1.28). Catalysed by benzaldehyde dehydrogenase (NAD): KSS97_15210.
* 2-Methylbenzaldehyde => o-Toluate. 2-Methylbenzaldehyde + NADP+ + H2O <=> o-Toluate + NADPH + H+ (R05663, EC 1.2.1.28). Catalysed by benzaldehyde dehydrogenase (NAD): KSS97_15210.
* 3-Methylbenzaldehyde => m-Methylbenzoate. 3-Methylbenzaldehyde + NADP+ + H2O <=> m-Methylbenzoate + NADPH + H+ (R05664, EC 1.2.1.28). Catalysed by benzaldehyde dehydrogenase (NAD): KSS97_15210.
* 5-Carboxymethyl-2-hydroxymuconate <=> 5-Carboxy-2-oxohept-3-enedioate (R04379, EC 5.3.3.10). Catalysed by 5-carboxymethyl-2-hydroxymuconate isomerase: KSS97_21730.
* 2-Oxo-2,3-dihydrofuran-5-acetate => 3-Oxoadipate. 2-Oxo-2,3-dihydrofuran-5-acetate + H2O <=> 3-Oxoadipate (R02991, EC 3.1.1.24). Catalysed by 3-oxoadipate enol-lactonase: KSS97_21505, pcaD (KSS97_22175).
* Benzaldehyde => Benzoate. Benzaldehyde + NAD+ + H2O <=> Benzoate + NADH + H+ (R01419, EC 1.2.1.28). Catalysed by benzaldehyde dehydrogenase (NAD): KSS97_15210.
* 3,4-Dihydroxybenzoate => 3-Carboxy-cis,cis-muconate. 3,4-Dihydroxybenzoate + Oxygen <=> 3-Carboxy-cis,cis-muconate (R01631, EC 1.13.11.3). Catalysed by protocatechuate 3,4-dioxygenase, alpha subunit: pcaG (KSS97_22190); protocatechuate 3,4-dioxygenase, beta subunit: pcaH (KSS97_22195).
* 3-Carboxy-cis,cis-muconate => 2-Carboxy-2,5-dihydro-5-oxofuran-2-acetate. 2-Carboxy-2,5-dihydro-5-oxofuran-2-acetate <=> 3-Carboxy-cis,cis-muconate (R03307, EC 5.5.1.2). Catalysed by 3-carboxy-cis,cis-muconate cycloisomerase: KSS97_22180.
* 2-Carboxy-2,5-dihydro-5-oxofuran-2-acetate => 2-Oxo-2,3-dihydrofuran-5-acetate. 2-Carboxy-2,5-dihydro-5-oxofuran-2-acetate <=> 2-Oxo-2,3-dihydrofuran-5-acetate + CO2 (R03470, EC 4.1.1.44). Catalysed by 4-carboxymuconolactone decarboxylase: KSS97_05370, pcaC (KSS97_12725), KSS97_14155, pcaC (KSS97_22170).
* 4-Hydroxybenzoate => 3,4-Dihydroxybenzoate. 4-Hydroxybenzoate + Oxygen + NADPH + H+ <=> 3,4-Dihydroxybenzoate + NADP+ + H2O (R01298, EC 1.14.13.2). Catalysed by p-hydroxybenzoate 3-monooxygenase: pobA (KSS97_22560).
* 3-Hydroxybenzaldehyde => 3-Hydroxybenzoate. 3-Hydroxybenzaldehyde + NAD+ + H2O <=> 3-Hydroxybenzoate + NADH + H+ (R07667, EC 1.2.1.28). Catalysed by benzaldehyde dehydrogenase (NAD): KSS97_15210.
* Phenol => 4-Hydroxybenzoate. 4-Hydroxybenzoate <=> Phenol + CO2 (R01238, EC 4.1.1.61). Catalysed by flavin prenyltransferase: ubiX (KSS97_25490).
* epsilon-Caprolactone => 6-Hydroxyhexanoic acid. epsilon-Caprolactone + H2O <=> 6-Hydroxyhexanoic acid (R03751, EC 3.1.1.17). Catalysed by gluconolactonase: KSS97_18725.
* 3-(3-Hydroxyphenyl)propanoic acid => 3-(2,3-Dihydroxyphenyl)propanoate. 3-(3-Hydroxyphenyl)propanoic acid + Oxygen + NADH + H+ <=> 3-(2,3-Dihydroxyphenyl)propanoate + H2O + NAD+ (R06786, EC 1.14.13.127). Catalysed by 3-(3-hydroxy-phenyl)propionate hydroxylase: KSS97_16730, KSS97_18315.
* 1-Hydroxymethylnaphthalene => 1-Naphthaldehyde. 1-Hydroxymethylnaphthalene + NAD+ <=> 1-Naphthaldehyde + NADH + H+ (R06917, EC 1.1.1.1). Catalysed by S-(hydroxymethyl)glutathione dehydrogenase / alcohol dehydrogenase: KSS97_23160; alcohol dehydrogenase: yiaY (KSS97_22045).
* (2-Naphthyl)methanol => 2-Naphthaldehyde. (2-Naphthyl)methanol + NAD+ <=> 2-Naphthaldehyde + NADH + H+ (R06927, EC 1.1.1.1). Catalysed by S-(hydroxymethyl)glutathione dehydrogenase / alcohol dehydrogenase: KSS97_23160; alcohol dehydrogenase: yiaY.
